Triacylglycerol Metabolism TG(15:0/15:0/16:1(9Z)) (SMP0006869, PW007727)

Organism: Saccharomyces cerevisiae
Category: Metabolite Pathway / Metabolic

Summary
A triglyceride (TG, triacylglycerol, TAG, or triacylglyceride) is an ester derived from glycerol and three fatty acids. The biosynthesis of triacylglycerol is localized to the endoplasmic reticulum membrane and starts with glycerol 3-phosphate reacting with acyl-CoA through a glycerol-3-phosphate O-acyltransferase resulting in the release of lysophosphatidic acid (LPA). This, in turn, reacts with an acyl-CoA through a lipase complex resulting in the release of CoA and phosphatidic acid. Phosphatidic acid reacts with water through a phosphatidic acid phosphohydrolase 1 resulting in the release of a phosphate and a diacylglycerol. This reaction can be reversed through a CTP-dependent diacylglycerol kinase. The diacylglycerol reacts in the endoplasmic reticulum with an acyl-CoA through a diacylglycerol O-acyltransferase resulting in the release of coenzyme A and a triacylglycerol. Triacylglycerol metabolism begins with a reaction with water through lipase resulting in the release of a fatty acid, hydrogen ion, and a diacylglycerol. Diacylglycerol then reacts with a lipase 3 resulting in the release of a fatty acid and a monoacylglycerol. Monoacylglycerol reacts with monoglyceride lipase resulting in the release of a fatty acid in glycerol.

Reactions and transport
1. long-chain fatty acyl-CoA + Glycerol 3-phosphate => Coenzyme A + LPA(15:0/0:0); catalyst: glycerol-3-phosphate O-acyltransferase / dihydroxyacetone phosphate acyltransferase (GPT2); EC 2.3.1.15,2.3.1.42
2. long-chain fatty acyl-CoA + LPA(15:0/0:0) => Coenzyme A + PA(15:0/16:1(9Z)); catalyst: oleoyl-CoA: lysophosphatidate acyltransferase (LOA1, ALE1, TGL4, SLC1, TGL5); EC 2.3.1.23,2.3.1.51
3. Water + PA(15:0/16:1(9Z)) => DG(15:0/16:1(9Z)/0:0) + Phosphate; catalyst: Phosphatidic acid phosphohydrolase 1 (PAH1); EC 3.1.3.4
4. Water + DG(15:0/16:1(9Z)/0:0) => Palmitic acid + MG(15:0/0:0/0:0) + Hydrogen Ion; catalyst: Lipase 3 (TGL3); EC 3.1.1.3
5. MG(15:0/0:0/0:0) + DG(15:0/16:1(9Z)/0:0) => TG(15:0/15:0/16:1(9Z))
6. Water + TG(15:0/15:0/16:1(9Z)) => Hydrogen Ion + DG(15:0/16:1(9Z)/0:0) + Fatty Acid; catalyst: triacylglycerol lipase complex (TGL3, TGL4, TGL5, TGL1, TGL2); EC 3.1.1.13
7. Cytidine triphosphate + DG(15:0/16:1(9Z)/0:0) => CDP + Hydrogen Ion + PA(15:0/16:1(9Z)); catalyst: CTP-dependent diacylglycerol kinase 1 (DGK1); EC 2.7.1.174
8. DG(15:0/16:1(9Z)/0:0) + long-chain fatty acyl-CoA => Coenzyme A + TG(15:0/15:0/16:1(9Z)); catalyst: Diacylglycerol O-acyltransferase 1 (DGA1); EC 2.3.1.20,2.3.1.22
9. Water + MG(15:0/0:0/0:0) => Glycerol + Palmitic acid + Hydrogen Ion; catalyst: Monoglyceride lipase (YJU3); EC 3.1.1.23
10. long-chain fatty acyl-CoA + Glycerol 3-phosphate => Coenzyme A + LPA(15:0/0:0); catalyst: Glycerol-3-phosphate O-acyltransferase (GPT2, SCT1); EC 2.3.1.15,2.3.1.42

Proteins
Lipase 3 (TGL3, P40308); Lipase 2 (TGL2, P54857); Lipase 5 (TGL5, Q12043); Lipase 4 (TGL4, P36165); Diacylglycerol O-acyltransferase 1 (DGA1, Q08650); Sterol esterase TGL1 (TGL1, P34163); Monoglyceride lipase (YJU3, P28321); Glycerol-3-phosphate O-acyltransferase 2 (GPT2, P36148); Glycerol-3-phosphate O-acyltransferase 1 (SCT1, P32784); acyl-CoA:lyso-phospholipid acyltransferase (ALE1, Q08548); Probable 1-acyl-sn-glycerol-3-phosphate acyltransferase (SLC1, P33333); Lysophosphatidic acid:oleoyl-CoA acyltransferase 1 (LOA1, Q06508); glycerol-3-phosphate O-acyltransferase / dihydroxyacetone phosphate acyltransferase (GPT2, P36148); CTP-dependent diacylglycerol kinase 1 (DGK1, Q12382); Phosphatidic acid phosphohydrolase 1 (PAH1, P32567)

Metabolites
CDP; Coenzyme A; Cytidine triphosphate; DG(15:0/16:1(9Z)/0:0); Fatty Acid; Glycerol; Glycerol 3-phosphate; Hydrogen Ion; LPA(15:0/0:0); MG(15:0/0:0/0:0); PA(15:0/16:1(9Z)); Palmitic acid; Phosphate; TG(15:0/15:0/16:1(9Z)); Water; long-chain fatty acyl-CoA

References
PMID 10515935, PMID 16916618, PMID 16267052, PMID 22345606, PMID 11544256, PMID 8196765, PMID 24374639, PMID 7608137, PMID 1332308, PMID 9169874, PMID 8972579, PMID 8203164, PMID 8408076, PMID 9169867